One subsystem of Path2Models BMID000000142285, a genome-scale metabolic model of Sinorhizobium fredii USDA 257: 16 reactions and 15 genes.
The model assigns no subsystems; reactions are grouped by the KEGG pathway of their KEGG reaction, so a group may be only a fragment of its pathway. Arrows are two-way because the pipeline did not curate directions.

- CoA + acetoacetyl-CoA(4-) <-> 2 acetyl-CoA(4-) in the intracellular. Acetyl-CoA:acetyl-CoA C-acetyltransferase (EC 2.3.1.16, 2.3.1.9), encoded by USDA257_c01480 or USDA257_c06000 or USDA257_c20120 or USDA257_c54090 or USDA257_c57130.
- H(+) + pyruvate + D-glyceraldehyde 3-phosphate <-> CO(2) + 1-deoxy-D-xylulose 5-phosphate(2-) in the intracellular. 1-Deoxy-D-xylulose-5-phosphate pyruvate-lyase (carboxylating) (EC 2.2.1.7), encoded by USDA257_c05940.
- H(+) + NADPH + 1-deoxy-D-xylulose 5-phosphate(2-) <-> 2-C-methyl-D-erythritol 4-phosphate(2-) + NADP(+) in the intracellular. 1-Deoxy-D-xylulose-5-phosphate isomeroreductase (EC 1.1.1.267), encoded by USDA257_c55120.
- H(+) + diphosphate(3-) + 4-CDP-2-C-methyl-D-erythritol(2-) <-> H(+) + 2-C-methyl-D-erythritol 4-phosphate(2-) + CTP(3-) in the intracellular. CTP: 2-C-Methyl-D-erythritol 4-phosphate cytidylyltransferase (EC 2.7.7.60), encoded by USDA257_c34930.
- Dimethylallyl diphosphate + H2O + NADP(+) <-> H(+) + NADPH + 1-hydroxy-2-methyl-2-(E)-butenyl 4-diphosphate in the intracellular. dimethyallyl diphosphate:NADP+ oxidoreductase (EC 1.17.1.2), encoded by USDA257_c06310.
- H(+) + 2-C-methyl-D-erythritol 2,4-cyclic diphosphate(2-) + 2 reduced ferredoxin <-> 2 oxidized ferredoxin + H2O + 1-hydroxy-2-methyl-2-(E)-butenyl 4-diphosphate in the intracellular. (E)-4-hydroxy-3-methylbut-2-en-1-yl-diphosphate:oxidized ferredoxin oxidoreductase (hydrating) (EC 1.17.7.1), encoded by USDA257_c57050.
- Dimethylallyl diphosphate + H2O + NAD(+) <-> H(+) + NADH(2-) + 1-hydroxy-2-methyl-2-(E)-butenyl 4-diphosphate in the intracellular. R08210 (EC 1.17.1.2), encoded by USDA257_c06310.
- H2O + NADP(+) + Isopentenyl diphosphate <-> H(+) + NADPH + 1-hydroxy-2-methyl-2-(E)-butenyl 4-diphosphate in the intracellular. isopentenyl-diphosphate:NAD(P)+ oxidoreductase (EC 1.17.1.2), encoded by USDA257_c06310.
- H2O + NAD(+) + Isopentenyl diphosphate <-> H(+) + NADH(2-) + 1-hydroxy-2-methyl-2-(E)-butenyl 4-diphosphate in the intracellular. isopentenyl-diphosphate:NAD+ oxidoreductase (EC 1.17.1.2), encoded by USDA257_c06310.
- H(+) + 4-CDP-2-C-methyl-D-erythritol 2-phosphate + ADP <-> 4-CDP-2-C-methyl-D-erythritol(2-) + ATP in the intracellular. ATP:4-(Cytidine 5'-diphospho)-2-C-methyl-D-erythritol 2-phosphotransferase (EC 2.7.1.148), encoded by USDA257_c05540.
- 4-CDP-2-C-methyl-D-erythritol 2-phosphate <-> 2-C-methyl-D-erythritol 2,4-cyclic diphosphate(2-) + CMP in the intracellular. 2-Phospho-4-(cytidine 5'-diphospho)-2-C-methyl-D-erythritol CMP-lyase (cyclizing) (EC 4.6.1.12), encoded by USDA257_c34930.
- Dimethylallyl diphosphate <-> Isopentenyl diphosphate in the intracellular. Isopentenyl-diphosphate delta3-delta2-isomerase (EC 5.3.3.2), encoded by USDA257_p05500.
- Dimethylallyl diphosphate + Isopentenyl diphosphate <-> Geranyl diphosphate + diphosphate(3-) in the intracellular. GPPSYN-RXN (EC 2.5.1.1, 2.5.1.10, 2.5.1.29), encoded by USDA257_c57080.
- Geranyl diphosphate + Isopentenyl diphosphate <-> diphosphate(3-) + Farnesyl diphosphate in the intracellular. Geranyl-diphosphate:isopentenyl-diphosphate geranyltrans-transferase (EC 2.5.1.1, 2.5.1.10, 2.5.1.29), encoded by USDA257_c57080.
- Farnesyl diphosphate + 8 Isopentenyl diphosphate <-> 8 diphosphate(3-) + Undecaprenyl diphosphate in the intracellular. (2E,6E)-farnesyl-diphosphate:isopentenyl-diphosphate cistransferase (adding 8 isopentenyl units) (EC 2.5.1.31), encoded by USDA257_c35390.
- Farnesyl diphosphate + 5 Isopentenyl diphosphate <-> 5 diphosphate(3-) + all-trans-Octaprenyl diphosphate in the intracellular. (2E,6E)-farnesyl-diphosphate:isopentenyl-diphosphate farnesyltranstransferase (adding 5 isopentenyl units) (EC 2.5.1.90), encoded by USDA257_c05560.

Genes: USDA257_c01480, USDA257_c06000, USDA257_c20120, USDA257_c54090, USDA257_c57130, USDA257_c05940, USDA257_c55120, USDA257_c34930, USDA257_c05540, USDA257_c57050, USDA257_c06310, USDA257_p05500, USDA257_c57080, USDA257_c35390, USDA257_c05560

Subsystem: Terpenoid backbone biosynthesis